# Cardiolipin Biosynthesis CL(i-13:0/i-12:0/a-21:0/a-15:0)[rac] (SMP0554870)

Organism: Bos taurus
Category: Metabolite Pathway / Metabolic
Propagated by homology from SMP0376712

## Description
Cardiolipin (CL) is an important component of the inner mitochondrial membrane where it constitutes about 20% of the total lipid composition. It is essential for the optimal function of numerous enzymes that are involved in mitochondrial energy metabolism (Wikipedia). Cardiolipin biosynthesis occurs mainly in the mitochondria, but there also exists an alternative synthesis route for CDP-diacylglycerol that takes place in the endoplasmic reticulum. This second route may supplement this pathway. All membrane-localized enzymes are coloured dark green in the image. First, dihydroxyacetone phosphate (or glycerone phosphate) from glycolysis is used by the cytosolic enzyme glycerol-3-phosphate dehydrogenase [NAD(+)] to synthesize sn-glycerol 3-phosphate. Second, the mitochondrial outer membrane enzyme glycerol-3-phosphate acyltransferase esterifies an acyl-group to the sn-1 position of sn-glycerol 3-phosphate to form 1-acyl-sn-glycerol 3-phosphate (lysophosphatidic acid or LPA). Third, the enzyme 1-acyl-sn-glycerol-3-phosphate acyltransferase converts LPA into phosphatidic acid (PA or 1,2-diacyl-sn-glycerol 3-phosphate) by esterifying an acyl-group to the sn-2 position of the glycerol backbone. PA is then transferred to the inner mitochondrial membrane to continue cardiolipin synthesis. Fourth, magnesium-dependent phosphatidate cytidylyltransferase catalyzes the conversion of PA into CDP-diacylglycerol. Fifth, CDP-diacylglycerol--glycerol-3-phosphate 3-phosphatidyltransferase synthesizes phosphatidylglycerophosphate (PGP). Sixth, phosphatidylglycerophosphatase and protein-tyrosine phosphatase dephosphorylates PGP to form phosphatidylglycerol (PG). Last, cardiolipin synthase catalyzes the synthesis of cardiolipin by transferring a phosphatidyl group from a second CDP-diacylglycerol to PG. It requires a divalent metal cation cofactor.

## Proteins
Glycerol-3-phosphate dehydrogenase [NAD(+)], cytoplasmic (GPD1, Q5EA88); Glycerol-3-phosphate dehydrogenase [NAD(+)], cytoplasmic (GPD1, Q2HJE6); Phosphatidate cytidylyltransferase 2 (CDS2, A0JNC1); CDP-diacylglycerol--glycerol-3-phosphate 3-phosphatidyltransferase, mitochondrial (PGS1, Q2KJ28); Glycerol-3-phosphate acyltransferase; 1-Acyl-sn-glycerol-3-phosphate acyltransferase epsilon; Phosphatidylglycerophosphatase and protein-tyrosine phosphatase 1; Cardiolipin synthase

## Genes in the diagram
GPAM, AGPAT4, PTPMT1, CRLS1

## Metabolites
CDP-DG(a-21:0/a-15:0); CDP-DG(i-13:0/i-12:0); Coenzyme A; Cytidine monophosphate; Cytidine triphosphate; Dihydroxyacetone phosphate; Glycerol 3-phosphate; Hydrogen Ion; Isododecanoyl-CoA; Isotridecanoyl-CoA; LysoPA(i-13:0/0:0); NAD; NADH; PA(i-13:0/i-12:0); PG(16:0/16:0); PGP(i-13:0/i-12:0); Phosphate; Pyrophosphate; Water

## Reactions among these elements
1. Dihydroxyacetone phosphate + NADH => Glycerol 3-phosphate + NAD; catalyst: Glycerol-3-phosphate dehydrogenase [NAD(+)], cytoplasmic (GPD1)
2. Isotridecanoyl-CoA + Glycerol 3-phosphate => Coenzyme A + LysoPA(i-13:0/0:0); catalyst: Glycerol-3-phosphate acyltransferase
3. LysoPA(i-13:0/0:0) + Isododecanoyl-CoA => PA(i-13:0/i-12:0) + Coenzyme A; catalyst: 1-Acyl-sn-glycerol-3-phosphate acyltransferase epsilon
4. Cytidine triphosphate + PA(i-13:0/i-12:0) => Pyrophosphate + CDP-DG(i-13:0/i-12:0); catalyst: Phosphatidate cytidylyltransferase 2
5. CDP-DG(i-13:0/i-12:0) + Glycerol 3-phosphate => PGP(i-13:0/i-12:0) + Cytidine monophosphate; catalyst: CDP-diacylglycerol--glycerol-3-phosphate 3-phosphatidyltransferase, mitochondrial

## References
PMID 16305752, PMID 16276094, PMID 19393038